ModelinRefCondition_adocbl_c (bgoli/cbmpy-dev): Transport, Inner Membrane
Organism: an organism or community that the file does not name
23 reactions.
The model file names no subsystems; reactions are grouped by the subsystem or pathway that their identifiers have in BiGG, VMH, KEGG or MetaCyc, so a group may be only a fragment of its pathway.

1. Na+/glutamate symport (periplasm) (GLUt4pp)
   L-Glutamate [periplasm] + Sodium [periplasm] -> L-Glutamate [cytosol] + Sodium [cytosol]

2. hydrogen transport (H2tpp)
   H2 [periplasm] <-> H2 [cytosol]

3. manganese (Mn+2) transport in via proton symport (periplasm) (MNt2pp)
   H+ [periplasm] + Mn2+ [periplasm] -> H+ [cytosol] + Mn2+ [cytosol]

4. Bicarbonate transport via ABC system (periplasm) (BCT1_syn)
   ATP [cytosol] + H2O [cytosol] + Bicarbonate [periplasm] -> ADP [cytosol] + H+ [cytosol] + Bicarbonate [cytosol] + Phosphate [cytosol]

5. Bicarbonate transport (Na/HCO3 cotransport periplasme) (H2CO3_NAt_syn)
   Sodium [periplasm] + Bicarbonate [periplasm] -> Bicarbonate [cytosol] + Sodium [cytosol]

6. L-histidine transport via ABC system (periplasm) (HISabcpp), EC 3.6.3.21
   ATP [cytosol] + H2O [cytosol] + L-Histidine [periplasm] -> ADP [cytosol] + H+ [cytosol] + Phosphate [cytosol] + L-Histidine [cytosol]

7. putrescine transport in via proton symport (PTRCt2pp)
   H+ [periplasm] + Putrescine [periplasm] -> H+ [cytosol] + Putrescine [cytosol]

8. L-proline transport via ABC system (periplasm) (PROabcpp)
   ATP [cytosol] + H2O [cytosol] + L-Proline [periplasm] -> ADP [cytosol] + H+ [cytosol] + Phosphate [cytosol] + L-Proline [cytosol]

9. acetate reversible transport via proton symport (periplasm) (ACt2rpp)
   H+ [periplasm] + Acetate [periplasm] <-> H+ [cytosol] + Acetate [cytosol]

10. L-alanine transport via ABC system (periplasm) (ALAabcpp)
   ATP [cytosol] + H2O [cytosol] + L-Alanine [periplasm] -> ADP [cytosol] + H+ [cytosol] + Phosphate [cytosol] + L-Alanine [cytosol]

11. D-glucose transport in via proton symport (periplasm) (GLCt2pp)
   H+ [periplasm] + D-Glucose [periplasm] <-> D-Glucose [cytosol] + H+ [cytosol]

12. putrescine transport via ABC system (periplasm) (PTRCabcpp), EC 3.6.3.31
   ATP [cytosol] + H2O [cytosol] + Putrescine [periplasm] -> ADP [cytosol] + H+ [cytosol] + Phosphate [cytosol] + Putrescine [cytosol]

13. L-leucine transport via ABC system (periplasm) (LEUabcpp)
   ATP [cytosol] + H2O [cytosol] + L-Leucine [periplasm] -> ADP [cytosol] + H+ [cytosol] + Phosphate [cytosol] + L-Leucine [cytosol]

14. CO2 transport via diffusion ( cytosol to periplasm ) (CO2tpp)
   CO2 [cytosol] -> CO2 [periplasm]

15. L-arginine transport via ABC system (periplasm) (ARGabcpp), EC 3.6.3.21
   ATP [cytosol] + H2O [cytosol] + L-Arginine [periplasm] -> ADP [cytosol] + H+ [cytosol] + Phosphate [cytosol] + L-Arginine [cytosol]

16. co transport via diffusion (periplasm to cytosol) (Cotpp)
   Carbon monoxide [periplasm] <-> Carbon monoxide [cytosol]

17. L-lysine transport via ABC system (periplasm) (LYSabcpp), EC 3.6.3.21
   ATP [cytosol] + H2O [cytosol] + L-Lysine [periplasm] -> ADP [cytosol] + H+ [cytosol] + Phosphate [cytosol] + L-Lysine [cytosol]

18. calcium transport via ABC system (periplasm) (CA2abcpp), EC 3.6.3, 3.6.3.8
   ATP [cytosol] + H2O [cytosol] + Calcium [periplasm] -> ADP [cytosol] + H+ [cytosol] + Phosphate [cytosol] + Calcium [cytosol]

19. Nitrate transport via ABC system (periplasm) (NO3abcpp), EC 3.6.3.26
   ATP [cytosol] + H2O [cytosol] + Nitrate [periplasm] -> ADP [cytosol] + H+ [cytosol] + Phosphate [cytosol] + Nitrate [cytosol]

20. spermidine transport via ABC system (periplasm) (SPMDabcpp), EC 3.6.3.31
   ATP [cytosol] + H2O [cytosol] + Spermidine [periplasm] -> ADP [cytosol] + H+ [cytosol] + Phosphate [cytosol] + Spermidine [cytosol]

21. H2O transport via diffusion (periplasm) (H2Otpp)
   H2O [periplasm] <-> H2O [cytosol]

22. L-glutamine transport via ABC system (periplasm) (GLNabcpp), EC 3.6.3.21
   ATP [cytosol] + H2O [cytosol] + L-Glutamine [periplasm] -> ADP [cytosol] + H+ [cytosol] + Phosphate [cytosol] + L-Glutamine [cytosol]

23. Cyanate transport via proton symport (periplasm) (CYNTt2pp)
   H+ [periplasm] + Cyanate [periplasm] -> H+ [cytosol] + Cyanate [cytosol]